Cardiolipin Biosynthesis CL(13:0/14:0/17:0/i-19:0) (SMP0666269)

Organism: Rattus norvegicus
Category: Metabolite Pathway / Metabolic
Propagated by homology from SMP0225580

Summary:
Cardiolipin (CL) is an important component of the inner mitochondrial membrane where it constitutes about 20% of the total lipid composition. It is essential for the optimal function of numerous enzymes that are involved in mitochondrial energy metabolism (Wikipedia). Cardiolipin biosynthesis occurs mainly in the mitochondria, but there also exists an alternative synthesis route for CDP-diacylglycerol that takes place in the endoplasmic reticulum. This second route may supplement this pathway. All membrane-localized enzymes are coloured dark green in the image. First, dihydroxyacetone phosphate (or glycerone phosphate) from glycolysis is used by the cytosolic enzyme glycerol-3-phosphate dehydrogenase [NAD(+)] to synthesize sn-glycerol 3-phosphate. Second, the mitochondrial outer membrane enzyme glycerol-3-phosphate acyltransferase esterifies an acyl-group to the sn-1 position of sn-glycerol 3-phosphate to form 1-acyl-sn-glycerol 3-phosphate (lysophosphatidic acid or LPA). Third, the enzyme 1-acyl-sn-glycerol-3-phosphate acyltransferase converts LPA into phosphatidic acid (PA or 1,2-diacyl-sn-glycerol 3-phosphate) by esterifying an acyl-group to the sn-2 position of the glycerol backbone. PA is then transferred to the inner mitochondrial membrane to continue cardiolipin synthesis. Fourth, magnesium-dependent phosphatidate cytidylyltransferase catalyzes the conversion of PA into CDP-diacylglycerol. Fifth, CDP-diacylglycerol--glycerol-3-phosphate 3-phosphatidyltransferase synthesizes phosphatidylglycerophosphate (PGP). Sixth, phosphatidylglycerophosphatase and protein-tyrosine phosphatase dephosphorylates PGP to form phosphatidylglycerol (PG). Last, cardiolipin synthase catalyzes the synthesis of cardiolipin by transferring a phosphatidyl group from a second CDP-diacylglycerol to PG. It requires a divalent metal cation cofactor.

References:
PMID 15057822, PMID 22673903, PMID 15489334, PMID 15632090